A KEGG organism pathway
Organism: Cellulophaga lytica HI1 (Prokaryotes > Bacteria > Bacteroidota > Cellulophaga) (part 3 of 6)
The steps and any description are KEGG's general ones. This genome's genes are matched to them by orthology.

Reaction sequence 37 (genes listed for only part of it):
Step 6: Lipid A disaccharide <=> 2,3,2'3'-Tetrakis(3-hydroxytetradecanoyl)-D-glucosaminyl-1,6-beta-D-glucosamine 1,4'-bisphosphate. ATP + Lipid A disaccharide <=> ADP + 2,3,2'3'-Tetrakis(3-hydroxytetradecanoyl)-D-glucosaminyl-1,6-beta-D-glucosamine 1,4'-bisphosphate (R04657, EC 2.7.1.130). Catalysed by tetraacyldisaccharide 4'-kinase: IX49_02700.
Step 7: 2,3,2'3'-Tetrakis(3-hydroxytetradecanoyl)-D-glucosaminyl-1,6-beta-D-glucosamine 1,4'-bisphosphate <=> 3-Deoxy-D-manno-octulosonyl-lipid IV(A). 2,3,2'3'-Tetrakis(3-hydroxytetradecanoyl)-D-glucosaminyl-1,6-beta-D-glucosamine 1,4'-bisphosphate + CMP-3-deoxy-D-manno-octulosonate <=> 3-Deoxy-D-manno-octulosonyl-lipid IV(A) + CMP (R04658, EC 2.4.99.12). Catalysed by 3-deoxy-D-manno-octulosonic-acid transferase: IX49_07920.
Step 8: 3-Deoxy-D-manno-octulosonyl-lipid IV(A) <=> KDO2-lipid IVA. 3-Deoxy-D-manno-octulosonyl-lipid IV(A) + CMP-3-deoxy-D-manno-octulosonate <=> KDO2-lipid IVA + CMP (R05074, EC 2.4.99.13). Catalysed by 3-deoxy-D-manno-octulosonic-acid transferase: IX49_07920.
Step 9: KDO2-lipid IVA <=> Lauroyl-KDO2-lipid IV(A). Dodecanoyl-[acyl-carrier protein] + KDO2-lipid IVA <=> Lauroyl-KDO2-lipid IV(A) + Acyl-carrier protein (R05146, EC 2.3.1.241). Catalysed by Kdo2-lipid IVA lauroyltransferase/acyltransferase: IX49_14180.
Step 10: Lauroyl-KDO2-lipid IV(A) <=> KDO2-lipid A. Reaction R05075. No gene is listed for this step.

Reaction sequence 38 (genes listed for only part of it):
Step 1: L-Aspartate <=> 4-Phospho-L-aspartate. Reaction R00480 (IX49_08620, IX49_09745, IX49_12065), as in step 1 of reaction sequence 8.
Step 2: 4-Phospho-L-aspartate <=> L-Aspartate 4-semialdehyde. Reaction R02291 (IX49_05780), as in step 2 of reaction sequence 8.
Step 3: L-Aspartate 4-semialdehyde <=> (2S,4S)-4-Hydroxy-2,3,4,5-tetrahydrodipicolinate. Reaction R10147 (IX49_16660), as in step 3 of reaction sequence 8.
Step 4: (2S,4S)-4-Hydroxy-2,3,4,5-tetrahydrodipicolinate <=> 2,3,4,5-Tetrahydrodipicolinate. Reaction R04198 (IX49_00920), as in step 4 of reaction sequence 8. Alternatively: Reaction R04199 (IX49_00920), as in step 4 of reaction sequence 8.
Step 5: 2,3,4,5-Tetrahydrodipicolinate <=> N-Succinyl-2-L-amino-6-oxoheptanedioate. Succinyl-CoA + 2,3,4,5-Tetrahydrodipicolinate + H2O <=> CoA + N-Succinyl-2-L-amino-6-oxoheptanedioate (R04365, EC 2.3.1.117). Catalysed by 2,3,4,5-tetrahydropyridine-2,6-dicarboxylate N-succinyltransferase: IX49_00035.
Step 6: N-Succinyl-2-L-amino-6-oxoheptanedioate <=> N-Succinyl-LL-2,6-diaminoheptanedioate. N-Succinyl-LL-2,6-diaminoheptanedioate + 2-Oxoglutarate <=> N-Succinyl-2-L-amino-6-oxoheptanedioate + L-Glutamate (R04475, EC 2.6.1.17). Catalysed by acetylornithine/N-succinyldiaminopimelate aminotransferase: IX49_01075, IX49_03935.
Step 7: N-Succinyl-LL-2,6-diaminoheptanedioate <=> LL-2,6-Diaminoheptanedioate. Reaction R02734. No gene is listed for this step.
Step 8: LL-2,6-Diaminoheptanedioate <=> meso-2,6-Diaminoheptanedioate. Reaction R02735 (IX49_16740), as in step 6 of reaction sequence 8.
Step 9: meso-2,6-Diaminoheptanedioate <=> L-Lysine. Reaction R00451 (IX49_00185), as in step 7 of reaction sequence 8.

Reaction sequence 39 (genes listed for only part of it):
Step 1: GTP <=> 2,5-Diamino-6-(5-phospho-D-ribosylamino)pyrimidin-4(3H)-one. GTP + 4 H2O <=> Formate + 2,5-Diamino-6-(5-phospho-D-ribosylamino)pyrimidin-4(3H)-one + 2 Orthophosphate (R00425, EC 3.5.4.25). Catalysed by 3,4-dihydroxy 2-butanone 4-phosphate synthase / GTP cyclohydrolase II: IX49_15315.
Step 2: 2,5-Diamino-6-(5-phospho-D-ribosylamino)pyrimidin-4(3H)-one <=> 5-Amino-6-(5'-phosphoribosylamino)uracil. 2,5-Diamino-6-(5-phospho-D-ribosylamino)pyrimidin-4(3H)-one + H2O <=> 5-Amino-6-(5'-phosphoribosylamino)uracil + Ammonia (R03459, EC 3.5.4.26). Catalysed by diaminohydroxyphosphoribosylaminopyrimidine deaminase / 5-amino-6-(5-phosphoribosylamino)uracil reductase: IX49_16685.
Step 3: 5-Amino-6-(5'-phosphoribosylamino)uracil <=> 5-Amino-6-(5'-phospho-D-ribitylamino)uracil. 5-Amino-6-(5'-phospho-D-ribitylamino)uracil + NADP+ <=> 5-Amino-6-(5'-phosphoribosylamino)uracil + NADPH + H+ (R03458, EC 1.1.1.193). Catalysed by diaminohydroxyphosphoribosylaminopyrimidine deaminase / 5-amino-6-(5-phosphoribosylamino)uracil reductase: IX49_16685.
Step 4: 5-Amino-6-(5'-phospho-D-ribitylamino)uracil <=> 5-Amino-6-(1-D-ribitylamino)uracil. Reaction R07280. No gene is listed for this step.
Step 5: New starting compound: D-Ribulose 5-phosphate <=> L-3,4-Dihydroxybutan-2-one 4-phosphate. D-Ribulose 5-phosphate <=> L-3,4-Dihydroxybutan-2-one 4-phosphate + Formate (R07281, EC 4.1.99.12). Catalysed by 3,4-dihydroxy 2-butanone 4-phosphate synthase / GTP cyclohydrolase II: IX49_15315.
Step 6: 5-Amino-6-(1-D-ribitylamino)uracil + L-3,4-Dihydroxybutan-2-one 4-phosphate <=> 6,7-Dimethyl-8-(D-ribityl)lumazine. 5-Amino-6-(1-D-ribitylamino)uracil + L-3,4-Dihydroxybutan-2-one 4-phosphate <=> 6,7-Dimethyl-8-(D-ribityl)lumazine + 2 H2O + Orthophosphate (R04457, EC 2.5.1.78). Catalysed by 6,7-dimethyl-8-ribityllumazine synthase: IX49_00965.
Step 7: 6,7-Dimethyl-8-(D-ribityl)lumazine <=> Riboflavin. 2 6,7-Dimethyl-8-(D-ribityl)lumazine <=> Riboflavin + 5-Amino-6-(1-D-ribitylamino)uracil (R00066, EC 2.5.1.9). Catalysed by riboflavin synthase: IX49_06255.
Step 8: Riboflavin <=> FMN. ATP + Riboflavin <=> ADP + FMN (R00549, EC 2.7.1.26). Catalysed by riboflavin kinase / FMN adenylyltransferase: IX49_08710.
Step 9: FMN <=> FAD. ATP + FMN <=> Diphosphate + FAD (R00161, EC 2.7.7.2). Catalysed by riboflavin kinase / FMN adenylyltransferase: IX49_08710.

Reaction sequence 40 (genes listed for only part of it):
Step 1: Chorismate <=> Isochorismate (R01717, EC 5.4.4.2). Catalysed by isochorismate synthase: IX49_13525.
Step 2: Isochorismate <=> 2-Succinyl-5-enolpyruvyl-6-hydroxy-3-cyclohexene-1-carboxylate. Isochorismate + 2-Oxoglutarate <=> 2-Succinyl-5-enolpyruvyl-6-hydroxy-3-cyclohexene-1-carboxylate + CO2 (R08165, EC 2.2.1.9). Catalysed by 2-succinyl-5-enolpyruvyl-6-hydroxy-3-cyclohexene-1-carboxylate synthase: IX49_13530.
Step 3: 2-Succinyl-5-enolpyruvyl-6-hydroxy-3-cyclohexene-1-carboxylate <=> (1R,6R)-6-Hydroxy-2-succinylcyclohexa-2,4-diene-1-carboxylate. Reaction R08166. No gene is listed for this step.
Step 4: (1R,6R)-6-Hydroxy-2-succinylcyclohexa-2,4-diene-1-carboxylate <=> 2-Succinylbenzoate. 2-Succinylbenzoate + H2O <=> (1R,6R)-6-Hydroxy-2-succinylcyclohexa-2,4-diene-1-carboxylate (R04031, EC 4.2.1.113). Catalysed by o-succinylbenzoate synthase: IX49_13570.
Step 5: 2-Succinylbenzoate <=> 2-Succinylbenzoyl-CoA. ATP + 2-Succinylbenzoate + CoA <=> AMP + Diphosphate + 2-Succinylbenzoyl-CoA (R04030, EC 6.2.1.26). Catalysed by o-succinylbenzoate---CoA ligase: IX49_13580.
Step 6: 2-Succinylbenzoyl-CoA <=> 1,4-Dihydroxy-2-naphthoyl-CoA. 2-Succinylbenzoyl-CoA <=> 1,4-Dihydroxy-2-naphthoyl-CoA + H2O (R07263, EC 4.1.3.36). Catalysed by naphthoate synthase: IX49_14790.
Step 7: 1,4-Dihydroxy-2-naphthoyl-CoA <=> 1,4-Dihydroxy-2-naphthoate. 1,4-Dihydroxy-2-naphthoyl-CoA + H2O <=> 1,4-Dihydroxy-2-naphthoate + CoA (R07262, EC 3.1.2.28). Catalysed by 1,4-dihydroxy-2-naphthoyl-CoA hydrolase: IX49_13520.
Step 8: 1,4-Dihydroxy-2-naphthoate + all-trans-Polyprenyl diphosphate <=> Demethylmenaquinol. all-trans-Polyprenyl diphosphate + 1,4-Dihydroxy-2-naphthoate <=> Demethylmenaquinol + Diphosphate + CO2 (R10757, EC 2.5.1.74). Catalysed by 1,4-dihydroxy-2-naphthoate polyprenyltransferase: IX49_13550.
Step 9: Demethylmenaquinol <=> Menaquinol. Demethylmenaquinol + S-Adenosyl-L-methionine <=> Menaquinol + S-Adenosyl-L-homocysteine (R09736, EC 2.1.1.163). Catalysed by demethylmenaquinone methyltransferase / 2-methoxy-6-polyprenyl-1,4-benzoquinol methylase: IX49_02975.

Reaction sequence 41 (genes listed for only part of it):
Step 1: L-Aspartate <=> 4-Phospho-L-aspartate. Reaction R00480 (IX49_08620, IX49_09745, IX49_12065), as in step 1 of reaction sequence 8.
Step 2: 4-Phospho-L-aspartate <=> L-Aspartate 4-semialdehyde. Reaction R02291 (IX49_05780), as in step 2 of reaction sequence 8.
Step 3: L-Aspartate 4-semialdehyde <=> L-Homoserine. Reaction R01773 (IX49_09745, IX49_12065), as in step 3 of reaction sequence 12. Alternatively: Reaction R01775 (IX49_09745, IX49_12065), as in step 3 of reaction sequence 12.
Step 4: L-Homoserine <=> O-Succinyl-L-homoserine. Reaction R01777. No gene is listed for this step.
Step 5: O-Succinyl-L-homoserine <=> L-Cystathionine. Reaction R03260. No gene is listed for this step.
Step 6: From the product of step 3: L-Homoserine <=> O-Phospho-L-homoserine. Reaction R01771 (IX49_12060), as in step 4 of reaction sequence 12.
Step 7: O-Phospho-L-homoserine <=> L-Cystathionine. Reaction R13363. No gene is listed for this step.
Step 8: L-Cystathionine <=> L-Homocysteine. L-Cystathionine + H2O <=> L-Homocysteine + Ammonia + Pyruvate (R01286, EC 4.4.1.13). Catalysed by cysteine-S-conjugate beta-lyase: IX49_05185, IX49_15905.
Step 9: L-Homocysteine <=> L-Methionine. 5-Methyltetrahydrofolate + L-Homocysteine <=> Tetrahydrofolate + L-Methionine (R00946, EC 2.1.1.13). Catalysed by 5-methyltetrahydrofolate--homocysteine methyltransferase: IX49_09800, IX49_09805. Alternatively: 5-Methyltetrahydropteroyltri-L-glutamate + L-Homocysteine <=> Tetrahydropteroyltri-L-glutamate + L-Methionine (R04405, EC 2.1.1.14). Catalysed by 5-methyltetrahydropteroyltriglutamate--homocysteine methyltransferase: IX49_09465.

Reaction sequence 42 (genes listed for only part of it):
Step 1: L-Glutamyl-tRNA(Glu) <=> (S)-4-Amino-5-oxopentanoate. Reaction R04109 (IX49_07545), as in step 2 of reaction sequence 5.
Step 2: (S)-4-Amino-5-oxopentanoate <=> 5-Aminolevulinate. Reaction R02272 (IX49_03205), as in step 3 of reaction sequence 5.
Step 3: 5-Aminolevulinate <=> Porphobilinogen. Reaction R00036 (IX49_07610), as in step 4 of reaction sequence 5.
Step 4: Porphobilinogen <=> Hydroxymethylbilane. Reaction R00084 (IX49_07550), as in step 5 of reaction sequence 5.
Step 5: Hydroxymethylbilane <=> Uroporphyrinogen III. Reaction R03165 (IX49_04760), as in step 6 of reaction sequence 5.
Step 6: Uroporphyrinogen III <=> Precorrin 2. 2 S-Adenosyl-L-methionine + Uroporphyrinogen III <=> 2 S-Adenosyl-L-homocysteine + Precorrin 2 (R03194, EC 2.1.1.107). Catalysed by uroporphyrin-III C-methyltransferase: IX49_03495, IX49_09785.
Step 7: Precorrin 2 <=> Sirohydrochlorin. Precorrin 2 + NAD+ <=> Sirohydrochlorin + NADH + H+ (R03947, EC 1.3.1.76). Catalysed by precorrin-2 dehydrogenase: IX49_09790.
Step 8: Sirohydrochlorin <=> Siroheme. Reaction R02864. No gene is listed for this step.

Reaction sequence 43 (genes listed for only part of it):
Step 1: L-Tryptophan <=> L-Formylkynurenine. L-Tryptophan + Oxygen <=> L-Formylkynurenine (R00678, EC 1.13.11.11). Catalysed by tryptophan 2,3-dioxygenase: IX49_05260.
Step 2: L-Formylkynurenine <=> L-Kynurenine. Reaction R01959. No gene is listed for this step.
Step 3: L-Kynurenine <=> 3-Hydroxy-L-kynurenine. L-Kynurenine + Oxygen + NADPH + H+ <=> 3-Hydroxy-L-kynurenine + NADP+ + H2O (R01960, EC 1.14.13.9). Catalysed by kynurenine 3-monooxygenase: IX49_02715.
Step 4: 3-Hydroxy-L-kynurenine <=> 3-Hydroxyanthranilate. 3-Hydroxy-L-kynurenine + H2O <=> 3-Hydroxyanthranilate + L-Alanine (R02668, EC 3.7.1.3). Catalysed by kynureninase: IX49_02730.
Step 5: 3-Hydroxyanthranilate <=> 2-Amino-3-carboxymuconate semialdehyde. 3-Hydroxyanthranilate + Oxygen <=> 2-Amino-3-carboxymuconate semialdehyde (R02665, EC 1.13.11.6). Catalysed by 3-hydroxyanthranilate 3,4-dioxygenase: IX49_05515.
Step 6: 2-Amino-3-carboxymuconate semialdehyde <=> Quinolinate. Quinolinate + H2O <=> 2-Amino-3-carboxymuconate semialdehyde (R04293). Non-enzymatic.
Step 7: Quinolinate <=> Nicotinate D-ribonucleotide. Nicotinate D-ribonucleotide + Diphosphate + CO2 <=> Quinolinate + 5-Phospho-alpha-D-ribose 1-diphosphate (R03348, EC 2.4.2.19). Catalysed by nicotinate-nucleotide pyrophosphorylase (carboxylating): IX49_01280.
Step 8: Nicotinate D-ribonucleotide <=> Deamino-NAD+. ATP + Nicotinate D-ribonucleotide <=> Diphosphate + Deamino-NAD+ (R03005, EC 2.7.7.18). Catalysed by nicotinate-nucleotide adenylyltransferase: IX49_08125.
Step 9: Deamino-NAD+ <=> NAD+. ATP + Deamino-NAD+ + Ammonia <=> AMP + Diphosphate + NAD+ (R00189, EC 6.3.1.5). Catalysed by NAD+ synthase: IX49_09945.

Reaction sequence 44 (genes listed for only part of it):
Step 1: Sulfur-carrier protein <=> Adenylyl-[sulfur-carrier protein]. Reaction R07459. No gene is listed for this step.
Step 2: Adenylyl-[sulfur-carrier protein] <=> Thiocarboxy-[sulfur-carrier protein]. Reaction R07461. No gene is listed for this step.
Step 3: New starting compound: L-Tyrosine <=> Iminoglycine. L-Tyrosine + S-Adenosyl-L-methionine + Reduced acceptor <=> Iminoglycine + 4-Cresol + 5'-Deoxyadenosine + L-Methionine + Acceptor (R10246, EC 4.1.99.19). Catalysed by 2-iminoacetate synthase: thiH (IX49_09230).
Step 4: 1-Deoxy-D-xylulose 5-phosphate + Iminoglycine + Thiocarboxy-[sulfur-carrier protein] <=> 2-[(2R,5Z)-2-Carboxy-4-methylthiazol-5(2H)-ylidene]ethyl phosphate. 1-Deoxy-D-xylulose 5-phosphate + Iminoglycine + Thiocarboxy-[sulfur-carrier protein] <=> 2-[(2R,5Z)-2-Carboxy-4-methylthiazol-5(2H)-ylidene]ethyl phosphate + Sulfur-carrier protein + 2 H2O (R10247, EC 2.8.1.10). Catalysed by thiazole synthase: IX49_09235.
Step 5: 2-[(2R,5Z)-2-Carboxy-4-methylthiazol-5(2H)-ylidene]ethyl phosphate <=> 2-(2-Carboxy-4-methylthiazol-5-yl)ethyl phosphate. Reaction R09977. No gene is listed for this step.
Step 6: New starting compound: Aminoimidazole ribotide <=> 4-Amino-2-methyl-5-(phosphooxymethyl)pyrimidine. Aminoimidazole ribotide + S-Adenosyl-L-methionine <=> 4-Amino-2-methyl-5-(phosphooxymethyl)pyrimidine + 5'-Deoxyadenosine + L-Methionine + Formate + CO (R03472, EC 4.1.99.17). Catalysed by phosphomethylpyrimidine synthase: IX49_09250.
Step 7: 4-Amino-2-methyl-5-(phosphooxymethyl)pyrimidine <=> 4-Amino-5-hydroxymethyl-2-methylpyrimidine diphosphate. ATP + 4-Amino-2-methyl-5-(phosphooxymethyl)pyrimidine <=> ADP + 4-Amino-5-hydroxymethyl-2-methylpyrimidine diphosphate (R04509, EC 2.7.4.7). Catalysed by hydroxymethylpyrimidine/phosphomethylpyrimidine kinase: IX49_15240.
Step 8: 4-Amino-5-hydroxymethyl-2-methylpyrimidine diphosphate + 2-(2-Carboxy-4-methylthiazol-5-yl)ethyl phosphate <=> Thiamin monophosphate. 4-Amino-5-hydroxymethyl-2-methylpyrimidine diphosphate + 2-(2-Carboxy-4-methylthiazol-5-yl)ethyl phosphate <=> Thiamin monophosphate + Diphosphate + CO2 (R10712, EC 2.5.1.3). Catalysed by thiamine-phosphate pyrophosphorylase: IX49_09240, IX49_09245.
Step 9: Thiamin monophosphate <=> Thiamin diphosphate. ATP + Thiamin monophosphate <=> ADP + Thiamin diphosphate (R00617, EC 2.7.4.16). Catalysed by thiamine-monophosphate kinase: IX49_07390.

Reaction sequence 45:
Step 1: L-Glutamine <=> Carbamoyl phosphate. 2 ATP + L-Glutamine + HCO3- + H2O <=> 2 ADP + Orthophosphate + L-Glutamate + Carbamoyl phosphate (R00575, EC 6.3.5.5). Catalysed by carbamoyl-phosphate synthase large subunit: IX49_00490, IX49_13205; carbamoyl-phosphate synthase small subunit: IX49_10805.
Step 2: Carbamoyl phosphate <=> N-Carbamoyl-L-aspartate. Carbamoyl phosphate + L-Aspartate <=> Orthophosphate + N-Carbamoyl-L-aspartate (R01397, EC 2.1.3.2). Catalysed by aspartate carbamoyltransferase catalytic subunit: IX49_00550.
Step 3: N-Carbamoyl-L-aspartate <=> (S)-Dihydroorotate. (S)-Dihydroorotate + H2O <=> N-Carbamoyl-L-aspartate (R01993, EC 3.5.2.3). Catalysed by dihydroorotase: IX49_04775, IX49_13800.
Step 4: (S)-Dihydroorotate <=> Orotate. (S)-Dihydroorotate + Quinone <=> Orotate + Hydroquinone (R01868, EC 1.3.5.2). Catalysed by dihydroorotate dehydrogenase: IX49_00280.
Step 5: Orotate + 5-Phospho-alpha-D-ribose 1-diphosphate <=> Orotidine 5'-phosphate. Orotidine 5'-phosphate + Diphosphate <=> Orotate + 5-Phospho-alpha-D-ribose 1-diphosphate (R01870, EC 2.4.2.10). Catalysed by orotate phosphoribosyltransferase: IX49_02585.
Step 6: Orotidine 5'-phosphate <=> UMP. Orotidine 5'-phosphate <=> UMP + CO2 (R00965, EC 4.1.1.23). Catalysed by orotidine-5'-phosphate decarboxylase: IX49_01625.

Reaction sequence 46 (genes listed for only part of it):
Step 1: Malonyl-[acyl-carrier protein] <=> Malonyl-[acp] methyl ester. Reaction R09543. No gene is listed for this step.
Step 2: Malonyl-[acp] methyl ester <=> 3-Ketoglutaryl-[acp] methyl ester. Malonyl-[acp] methyl ester + Malonyl-[acyl-carrier protein] <=> 3-Ketoglutaryl-[acp] methyl ester + CO2 + Acyl-carrier protein (R10115, EC 2.3.1.179). Catalysed by 3-oxoacyl-[acyl-carrier-protein] synthase II: IX49_06155.
Step 3: 3-Ketoglutaryl-[acp] methyl ester <=> 3-Hydroxyglutaryl-[acp] methyl ester. 3-Ketoglutaryl-[acp] methyl ester + NADPH + H+ <=> 3-Hydroxyglutaryl-[acp] methyl ester + NADP+ (R10116, EC 1.1.1.100). Catalysed by 3-oxoacyl-[acyl-carrier protein] reductase: IX49_04600, IX49_14930.
Step 4: 3-Hydroxyglutaryl-[acp] methyl ester <=> Enoylglutaryl-[acp] methyl ester. Reaction R10117. No gene is listed for this step.
Step 5: Enoylglutaryl-[acp] methyl ester <=> Glutaryl-[acp] methyl ester. Enoylglutaryl-[acp] methyl ester + NADPH + H+ <=> Glutaryl-[acp] methyl ester + NADP+ (R10118, EC 1.3.1.10). Catalysed by enoyl-[acyl-carrier protein] reductase I: IX49_16630.
Step 6: Glutaryl-[acp] methyl ester <=> 3-Ketopimeloyl-[acp] methyl ester. Glutaryl-[acp] methyl ester + Malonyl-[acyl-carrier protein] <=> 3-Ketopimeloyl-[acp] methyl ester + CO2 + Acyl-carrier protein (R10119, EC 2.3.1.179). Catalysed by 3-oxoacyl-[acyl-carrier-protein] synthase II: IX49_06155.
Step 7: 3-Ketopimeloyl-[acp] methyl ester <=> 3-Hydroxypimeloyl-[acp] methyl ester. 3-Ketopimeloyl-[acp] methyl ester + NADPH + H+ <=> 3-Hydroxypimeloyl-[acp] methyl ester + NADP+ (R10120, EC 1.1.1.100). Catalysed by 3-oxoacyl-[acyl-carrier protein] reductase: IX49_04600, IX49_14930.
Step 8: 3-Hydroxypimeloyl-[acp] methyl ester <=> Enoylpimeloyl-[acp] methyl ester. Reaction R10121. No gene is listed for this step.
Step 9: Enoylpimeloyl-[acp] methyl ester <=> Pimeloyl-[acyl-carrier protein] methyl ester. Enoylpimeloyl-[acp] methyl ester + NADPH + H+ <=> Pimeloyl-[acyl-carrier protein] methyl ester + NADP+ (R10122, EC 1.3.1.10). Catalysed by enoyl-[acyl-carrier protein] reductase I: IX49_16630.
Step 10: Pimeloyl-[acyl-carrier protein] methyl ester <=> Pimeloyl-[acyl-carrier protein]. Reaction R09725. No gene is listed for this step.

Reaction sequence 47 (genes listed for only part of it):
Step 1: L-Glutamate <=> N-Acetyl-L-glutamate. Reaction R00259. No gene is listed for this step.
Step 2: N-Acetyl-L-glutamate <=> N-Acetyl-L-glutamate 5-phosphate. ATP + N-Acetyl-L-glutamate <=> ADP + N-Acetyl-L-glutamate 5-phosphate (R02649, EC 2.7.2.8). Catalysed by acetylglutamate kinase: IX49_03945.
Step 3: N-Acetyl-L-glutamate 5-phosphate <=> N-Acetyl-L-glutamate 5-semialdehyde. N-Acetyl-L-glutamate 5-semialdehyde + Orthophosphate + NADP+ <=> N-Acetyl-L-glutamate 5-phosphate + NADPH + H+ (R03443, EC 1.2.1.38). Catalysed by N-acetyl-gamma-glutamyl-phosphate reductase: IX49_03925.
Step 4: N-Acetyl-L-glutamate 5-semialdehyde <=> N-Acetylornithine. N-Acetylornithine + 2-Oxoglutarate <=> N-Acetyl-L-glutamate 5-semialdehyde + L-Glutamate (R02283, EC 2.6.1.11). Catalysed by acetylornithine/N-succinyldiaminopimelate aminotransferase: IX49_01075, IX49_03935.
Step 5: N-Acetylornithine + Carbamoyl phosphate <=> N-Acetyl-L-citrulline. Reaction R07245. No gene is listed for this step.
Step 6: N-Acetyl-L-citrulline <=> L-Citrulline. N-Acetyl-L-citrulline + H2O <=> Acetate + L-Citrulline (R09107, EC 3.5.1.16). Catalysed by acetylornithine deacetylase: IX49_03950.
Step 7: L-Citrulline + L-Aspartate <=> N-(L-Arginino)succinate. ATP + L-Citrulline + L-Aspartate <=> AMP + Diphosphate + N-(L-Arginino)succinate (R01954, EC 6.3.4.5). Catalysed by argininosuccinate synthase: IX49_03920.
Step 8: N-(L-Arginino)succinate <=> L-Arginine + Fumarate. N-(L-Arginino)succinate <=> Fumarate + L-Arginine (R01086, EC 4.3.2.1). Catalysed by argininosuccinate lyase: IX49_03955.

Reaction sequence 48 (genes listed for only part of it):
Step 1: GTP <=> Formamidopyrimidine nucleoside triphosphate. Reaction R00428 (IX49_11085, IX49_11490, IX49_15150, IX49_16010), as in step 1 of reaction sequence 35.
Step 2: Formamidopyrimidine nucleoside triphosphate <=> 2,5-Diaminopyrimidine nucleoside triphosphate. Reaction R05046 (IX49_11085, IX49_11490, IX49_15150, IX49_16010), as in step 2 of reaction sequence 35.
Step 3: 2,5-Diaminopyrimidine nucleoside triphosphate <=> 2,5-Diamino-6-(5'-triphosphoryl-3',4'-trihydroxy-2'-oxopentyl)-amino-4-oxopyrimidine. Reaction R05048 (IX49_11085, IX49_11490, IX49_15150, IX49_16010), as in step 3 of reaction sequence 35.
Step 4: 2,5-Diamino-6-(5'-triphosphoryl-3',4'-trihydroxy-2'-oxopentyl)-amino-4-oxopyrimidine <=> 7,8-Dihydroneopterin 3'-triphosphate. Reaction R04639 (IX49_11085, IX49_11490, IX49_15150, IX49_16010), as in step 4 of reaction sequence 35.
Step 5: 7,8-Dihydroneopterin 3'-triphosphate <=> 6-Carboxy-5,6,7,8-tetrahydropterin. 7,8-Dihydroneopterin 3'-triphosphate + H2O <=> 6-Carboxy-5,6,7,8-tetrahydropterin + Acetaldehyde + Triphosphate (R09959, EC 4.1.2.50). Catalysed by 6-pyruvoyltetrahydropterin/6-carboxytetrahydropterin synthase: IX49_02270, IX49_05890.
Step 6: 6-Carboxy-5,6,7,8-tetrahydropterin <=> 7-Carboxy-7-carbaguanine. 6-Carboxy-5,6,7,8-tetrahydropterin <=> 7-Carboxy-7-carbaguanine + Ammonia (R10002, EC 4.3.99.3). Catalysed by 7-carboxy-7-deazaguanine synthase: IX49_10890.
Step 7: 7-Carboxy-7-carbaguanine <=> 7-Cyano-7-carbaguanine. Reaction R09978. No gene is listed for this step.
Step 8: 7-Cyano-7-carbaguanine <=> 7-Aminomethyl-7-carbaguanine. Reaction R07605. No gene is listed for this step.

Reaction sequence 49 (genes listed for only part of it):
Step 1: Phosphoenolpyruvate + D-Erythrose 4-phosphate <=> 2-Dehydro-3-deoxy-D-arabino-heptonate 7-phosphate. Reaction R01826. No gene is listed for this step.
Step 2: 2-Dehydro-3-deoxy-D-arabino-heptonate 7-phosphate <=> 3-Dehydroquinate. 2-Dehydro-3-deoxy-D-arabino-heptonate 7-phosphate <=> 3-Dehydroquinate + Orthophosphate (R03083, EC 4.2.3.4). Catalysed by 3-dehydroquinate synthase: IX49_15000.
Step 3: 3-Dehydroquinate <=> 3-Dehydroshikimate. 3-Dehydroquinate <=> 3-Dehydroshikimate + H2O (R03084, EC 4.2.1.10). Catalysed by 3-dehydroquinate dehydratase II: IX49_00650.
Step 4: 3-Dehydroshikimate <=> Shikimate. Reaction R02413. No gene is listed for this step.
Step 5: Shikimate <=> Shikimate 3-phosphate. ATP + Shikimate <=> ADP + Shikimate 3-phosphate (R02412, EC 2.7.1.71). Catalysed by shikimate kinase: IX49_01710.
Step 6: Shikimate 3-phosphate <=> 5-O-(1-Carboxyvinyl)-3-phosphoshikimate. Phosphoenolpyruvate + Shikimate 3-phosphate <=> Orthophosphate + 5-O-(1-Carboxyvinyl)-3-phosphoshikimate (R03460, EC 2.5.1.19). Catalysed by 3-phosphoshikimate 1-carboxyvinyltransferase: IX49_09885.
Step 7: 5-O-(1-Carboxyvinyl)-3-phosphoshikimate <=> Chorismate. 5-O-(1-Carboxyvinyl)-3-phosphoshikimate <=> Chorismate + Orthophosphate (R01714, EC 4.2.3.5). Catalysed by chorismate synthase: IX49_14210.

Reaction sequence 50 (genes listed for only part of it):
Step 1: UDP <=> dUDP. Reaction R02018 (IX49_08185, IX49_08190), as in step 7 of reaction sequence 9.
Step 2: dUDP <=> dUTP. Reaction R02331 (IX49_00990), as in step 8 of reaction sequence 9.
Step 3: dUTP <=> dUMP. dUTP + H2O <=> dUMP + Diphosphate (R02100, EC 3.6.1.23). Catalysed by dUTP diphosphatase: IX49_06890.
Step 4: dUMP <=> dTMP. dUMP + 5,10-Methylenetetrahydrofolate <=> Dihydrofolate + dTMP (R02101, EC 2.1.1.45). Catalysed by thymidylate synthase: IX49_09665.
Step 5: dTMP <=> dTDP. Reaction R02094. No gene is listed for this step.
Step 6: dTDP <=> dTTP. ATP + dTDP <=> ADP + dTTP (R02093, EC 2.7.4.6). Catalysed by nucleoside-diphosphate kinase: IX49_00990.

Reaction sequence 51 (genes listed for only part of it):
Step 1: L-Tyrosine <=> 3-(4-Hydroxyphenyl)pyruvate. L-Tyrosine + 2-Oxoglutarate <=> 3-(4-Hydroxyphenyl)pyruvate + L-Glutamate (R00734, EC 2.6.1.1, 2.6.1.9). Catalysed by aspartate aminotransferase: IX49_02655, IX49_02935; histidinol-phosphate aminotransferase: IX49_14905.
Step 2: 3-(4-Hydroxyphenyl)pyruvate <=> Homogentisate. 3-(4-Hydroxyphenyl)pyruvate + Oxygen <=> Homogentisate + CO2 (R02521, EC 1.13.11.27). Catalysed by 4-hydroxyphenylpyruvate dioxygenase: IX49_05250.
Step 3: Homogentisate <=> 4-Maleylacetoacetate. Homogentisate + Oxygen <=> 4-Maleylacetoacetate (R02519, EC 1.13.11.5). Catalysed by homogentisate 1,2-dioxygenase: IX49_04125.
Step 4: 4-Maleylacetoacetate <=> 4-Fumarylacetoacetate. Reaction R03181. No gene is listed for this step.
Step 5: 4-Fumarylacetoacetate <=> Acetoacetate + Fumarate. Acetoacetate + Fumarate <=> 4-Fumarylacetoacetate + H2O (R01364, EC 3.7.1.2). Catalysed by fumarylacetoacetase: IX49_13375.

Reaction sequence 52 (genes listed for only part of it):
Step 1: L-Valine <=> 3-Methyl-2-oxobutanoic acid. Reaction R01214 (IX49_01385, IX49_16090), as in step 5 of reaction sequence 3.
Step 2: 3-Methyl-2-oxobutanoic acid <=> 2-Dehydropantoate. 5,10-Methylenetetrahydrofolate + 3-Methyl-2-oxobutanoic acid + H2O <=> Tetrahydrofolate + 2-Dehydropantoate (R01226, EC 2.1.2.11). Catalysed by 3-methyl-2-oxobutanoate hydroxymethyltransferase: IX49_13475.
Step 3: 2-Dehydropantoate <=> (R)-Pantoate. Reaction R02472. No gene is listed for this step.
Step 4: New starting compound: L-Aspartate <=> beta-Alanine. L-Aspartate <=> beta-Alanine + CO2 (R00489, EC 4.1.1.11). Catalysed by aspartate 1-decarboxylase: IX49_05110.
Step 5: (R)-Pantoate + beta-Alanine <=> Pantothenate. ATP + (R)-Pantoate + beta-Alanine <=> AMP + Diphosphate + Pantothenate (R02473, EC 6.3.2.1). Catalysed by pantoate--beta-alanine ligase: IX49_05105.

Reaction sequence 53 (genes listed for only part of it):
Step 1: Acetyl-CoA <=> Acetoacetyl-CoA. 2 Acetyl-CoA <=> CoA + Acetoacetyl-CoA (R00238, EC 2.3.1.16, 2.3.1.9). Catalysed by acetyl-CoA C-acetyltransferase: IX49_12100; acetyl-CoA acyltransferase: IX49_12775.
Step 2: Acetoacetyl-CoA + Acetyl-CoA <=> (S)-3-Hydroxy-3-methylglutaryl-CoA. Reaction R01978. No gene is listed for this step.
Step 3: (S)-3-Hydroxy-3-methylglutaryl-CoA <=> (R)-Mevalonate. Reaction R02082. No gene is listed for this step.
Step 4: (R)-Mevalonate <=> (R)-5-Phosphomevalonate. ATP + (R)-Mevalonate <=> ADP + (R)-5-Phosphomevalonate (R02245, EC 2.7.1.36). Catalysed by mevalonate kinase: IX49_03985.
Step 5: (R)-5-Phosphomevalonate <=> (R)-5-Diphosphomevalonate. Reaction R03245. No gene is listed for this step.
Step 6: (R)-5-Diphosphomevalonate <=> Isopentenyl diphosphate. ATP + (R)-5-Diphosphomevalonate <=> ADP + Orthophosphate + Isopentenyl diphosphate + CO2 (R01121, EC 4.1.1.33). Catalysed by diphosphomevalonate decarboxylase: IX49_03990.
Step 7: Isopentenyl diphosphate <=> Dimethylallyl diphosphate (R01123, EC 5.3.3.2). Catalysed by isopentenyl-diphosphate Delta-isomerase: IX49_02275.

Reaction sequence 54 (genes listed for only part of it):
Step 1: Sulfate <=> Adenylyl sulfate. ATP + Sulfate <=> Diphosphate + Adenylyl sulfate (R00529, EC 2.7.7.4). Catalysed by sulfate adenylyltransferase subunit 1: IX49_09775; sulfate adenylyltransferase subunit 2: IX49_09770.
Step 2: Adenylyl sulfate <=> 3'-Phosphoadenylyl sulfate. Reaction R00509. No gene is listed for this step.
Step 3: 3'-Phosphoadenylyl sulfate <=> Sulfite. Thioredoxin + 3'-Phosphoadenylyl sulfate <=> Thioredoxin disulfide + Sulfite + Adenosine 3',5'-bisphosphate (R02021, EC 1.8.4.8). Catalysed by phosphoadenosine phosphosulfate reductase: IX49_09765.
Step 4: Sulfite <=> Hydrogen sulfide. Hydrogen sulfide + 3 NADP+ + 3 H2O <=> Sulfite + 3 NADPH + 3 H+ (R00858, EC 1.8.1.2). Catalysed by sulfite reductase (NADPH) flavoprotein alpha-component: IX49_11170. Alternatively: Hydrogen sulfide + 6 Oxidized ferredoxin + 3 H2O <=> Sulfite + 6 Reduced ferredoxin + 6 H+ (R00859, EC 1.8.7.1). Catalysed by sulfite reductase (ferredoxin): IX49_09780.

Reaction sequence 55 (genes listed for only part of it):
Step 1: D-Galacturonate <=> D-Tagaturonate. Reaction R01983. No gene is listed for this step.
Step 2: D-Tagaturonate <=> D-Altronate. D-Altronate + NAD+ <=> D-Tagaturonate + NADH + H+ (R02555, EC 1.1.1.58). Catalysed by tagaturonate reductase: IX49_01795.
Step 3: D-Altronate <=> 2-Dehydro-3-deoxy-D-gluconate. D-Altronate <=> 2-Dehydro-3-deoxy-D-gluconate + H2O (R01540, EC 4.2.1.7). Catalysed by altronate hydrolase: IX49_01800.
Step 4: 2-Dehydro-3-deoxy-D-gluconate <=> 2-Dehydro-3-deoxy-6-phospho-D-gluconate. ATP + 2-Dehydro-3-deoxy-D-gluconate <=> ADP + 2-Dehydro-3-deoxy-6-phospho-D-gluconate (R01541, EC 2.7.1.45). Catalysed by 2-dehydro-3-deoxygluconokinase: IX49_11805.
Step 5: 2-Dehydro-3-deoxy-6-phospho-D-gluconate <=> Pyruvate + D-Glyceraldehyde 3-phosphate. 2-Dehydro-3-deoxy-6-phospho-D-gluconate <=> D-Glyceraldehyde 3-phosphate + Pyruvate (R05605, EC 4.1.2.14). Catalysed by 2-dehydro-3-deoxyphosphogluconate aldolase / (4S)-4-hydroxy-2-oxoglutarate aldolase: IX49_08905, IX49_11810.

Reaction sequence 56 (genes listed for only part of it):
Step 1: GTP <=> (8S)-3',8-Cyclo-7,8-dihydroguanosine 5'-triphosphate. GTP + S-Adenosyl-L-methionine + Reduced acceptor <=> (8S)-3',8-Cyclo-7,8-dihydroguanosine 5'-triphosphate + 5'-Deoxyadenosine + L-Methionine + Acceptor (R09394, EC 4.1.99.22). Catalysed by GTP 3',8-cyclase: IX49_14110.
Step 2: (8S)-3',8-Cyclo-7,8-dihydroguanosine 5'-triphosphate <=> Precursor Z. (8S)-3',8-Cyclo-7,8-dihydroguanosine 5'-triphosphate + H2O <=> Precursor Z + Diphosphate (R11372, EC 4.6.1.17). Catalysed by cyclic pyranopterin monophosphate synthase: IX49_07700.
Step 3: Precursor Z <=> Molybdopterin. Precursor Z + 2 Thiocarboxy-[sulfur-carrier protein] <=> Molybdopterin + 2 Sulfur-carrier protein (R09395, EC 2.8.1.12). Catalysed by molybdopterin synthase catalytic subunit: IX49_07705.
Step 4: Molybdopterin <=> Adenylated molybdopterin. Reaction R09726. No gene is listed for this step.
Step 5: Adenylated molybdopterin <=> Molybdoenzyme molybdenum cofactor. Adenylated molybdopterin + Molybdate <=> Molybdoenzyme molybdenum cofactor + AMP + H2O (R09735, EC 2.10.1.1). Catalysed by molybdopterin molybdotransferase: IX49_14125.

Reaction sequence 57 (genes listed for only part of it):
Step 1: D-Fructose 6-phosphate <=> D-Glucosamine 6-phosphate. L-Glutamine + D-Fructose 6-phosphate <=> L-Glutamate + D-Glucosamine 6-phosphate (R00768, EC 2.6.1.16). Catalysed by glutamine---fructose-6-phosphate transaminase (isomerizing): IX49_05090.
Step 2: D-Glucosamine 6-phosphate <=> alpha-D-Glucosamine 1-phosphate. Reaction R02060. No gene is listed for this step.
Step 3: alpha-D-Glucosamine 1-phosphate <=> N-Acetyl-alpha-D-glucosamine 1-phosphate. Reaction R05332. No gene is listed for this step.
Step 4: N-Acetyl-alpha-D-glucosamine 1-phosphate <=> UDP-N-acetyl-alpha-D-glucosamine. Reaction R00416. No gene is listed for this step.
Step 5: UDP-N-acetyl-alpha-D-glucosamine <=> UDP-N-acetyl-3-(1-carboxyvinyl)-D-glucosamine. Phosphoenolpyruvate + UDP-N-acetyl-alpha-D-glucosamine <=> UDP-N-acetyl-3-(1-carboxyvinyl)-D-glucosamine + Orthophosphate (R00660, EC 2.5.1.7). Catalysed by UDP-N-acetylglucosamine 1-carboxyvinyltransferase: IX49_16050.

This pathway is Metabolic pathways - Cellulophaga lytica HI1.
KEGG pathway clh01100
